One subsystem of SRR22360828_bin.6 (ParkinsonLab/Chicken_microbiome), a genome-scale metabolic model of an organism or community that the file does not name: 20 reactions and 3 genes.

1. Succinyl-CoA:acetyl-CoA C-acyltransferase, EC 2.3.1.9, 2.3.1.16
   CoA + 3-Oxoadipyl-CoA => Acetyl-CoA + Succinyl-CoA  (cytosol)
   Genes: k141_37935_1265_81

2. acetyl-CoA:propanoyl-CoA 2-C-acetyltransferase, EC 2.3.1.9, 2.3.1.16
   Acetyl-CoA + Propionyl-CoA <=> CoA + 2-Methylacetoacetyl-CoA  (cytosol)
   Genes: k141_37935_1265_78

3. butanoyl-CoA:acetyl-CoA C-butanoyltransferase, EC 2.3.1.9, 2.3.1.16
   Acetyl-CoA + Butyryl-CoA <=> CoA + 3-Oxohexanoyl-CoA  (cytosol)
   Genes: k141_37935_1265_78

4. Octanoyl-CoA:acetyl-CoA C-acyltransferase, EC 2.3.1.9, 2.3.1.16
   Acetyl-CoA + Octanoyl-CoA <=> CoA + 3-Oxodecanoyl-CoA  (cytosol)
   Genes: k141_37935_1265_78

5. myristoyl-CoA:acetylCoA C-myristoyltransferase, EC 2.3.1.9, 2.3.1.16
   Acetyl-CoA + Myristoyl-CoA <=> CoA + 3-Oxopalmitoyl-CoA  (cytosol)
   Genes: k141_37935_1265_78

6. Decanoyl-CoA:acetyl-CoA C-acyltransferase, EC 2.3.1.9, 2.3.1.16
   Acetyl-CoA + Decanoyl-CoA <=> CoA + 3-Oxododecanoyl-CoA  (cytosol)
   Genes: k141_37935_1265_78

7. Hexanoyl-CoA:acetyl-CoA C-acyltransferase, EC 2.3.1.9, 2.3.1.16
   Acetyl-CoA + Hexanoyl-CoA <=> CoA + 3-Oxooctanoyl-CoA  (cytosol)
   Genes: k141_37935_1265_78

8. rxn03796, EC 2.3.1.9, 2.3.1.16
   CoA + Benzoyl acetyl-CoA <=> H+ + Acetyl-CoA + Benzoyl-CoA  (cytosol)
   Genes: k141_37935_1265_78

9. Acyl-CoA:acetyl-CoA C-acyltransferase, EC 2.3.1.9, 2.3.1.16
   Acetyl-CoA + Acyl-CoA <=> CoA + 3-Oxoacyl-CoA  (cytosol)
   Genes: k141_37935_1265_78

10. Lauroyl-CoA:acetyl-CoA C-acyltransferase, EC 2.3.1.9, 2.3.1.16
   Acetyl-CoA + Lauroyl-CoA <=> CoA + 3-Oxotetradecanoyl-CoA  (cytosol)
   Genes: k141_37935_1265_78

11. rxn07681, EC 2.3.1.9, 2.3.1.16
   Acetyl-CoA + OPC6-CoA <=> CoA + 3-Oxo-OPC8-CoA  (cytosol)
   Genes: k141_37935_1265_78

12. rxn07685, EC 2.3.1.9, 2.3.1.16
   Acetyl-CoA + OPC4-CoA <=> CoA + 3-Oxo-OPC6-CoA  (cytosol)
   Genes: k141_37935_1265_78

13. rxn07689, EC 2.3.1.9, 2.3.1.16
   Acetyl-CoA + (+)-7-Isojasmonic acid CoA <=> CoA + 3-Oxo-OPC4-CoA  (cytosol)
   Genes: k141_37935_1265_78

14. rxn07727, EC 2.3.1.9, 2.3.1.16
   Acetyl-CoA + (4Z,7Z,10Z,13Z,16Z,19Z)-Docosahexaenoyl-CoA <=> CoA + (6Z,9Z,12Z,15Z,18Z,21Z)-3-Oxotetracosahexa-6,9,12,15,18,21-enoyl-CoA  (cytosol)
   Genes: k141_37935_1265_78

15. rxn07743, EC 2.3.1.9, 2.3.1.16
   Acetyl-CoA + (4Z,7Z,10Z,13Z,16Z)-Docosapentaenoyl-CoA <=> CoA + (6Z,9Z,12Z,15Z,18Z)-3-Oxotetracosapenta-6,9,12,15,18-enoyl-CoA  (cytosol)
   Genes: k141_37935_1265_78

16. 7-methyl-3-oxo-6-octenoyl-CoA:acetyl-CoA C-acyltransferase, EC 2.3.1.9, 2.3.1.16
   CoA + 7-Methyl-3-oxo-6-octenoyl-CoA <=> Acetyl-CoA + 5-Methylhex-4-enoyl-CoA  (cytosol)
   Genes: k141_37935_1265_78

17. 3-methylcrotonyl-CoA:acetyl-CoA C-acyltransferase, EC 2.3.1.9, 2.3.1.16
   CoA + 5-Methyl-3-oxo-4-hexenoyl-CoA <=> H+ + Acetyl-CoA + Dimethylacryloyl-CoA  (cytosol)
   Genes: k141_37935_1265_78

18. acetyl-CoA C-acyltransferase, putative / 3-ketoacyl-CoA thiolase, putative, EC 2.3.1.9, 2.3.1.16
   CoA + 3alpha,7alpha-Dihydroxy-5beta-24-oxocholestanoyl-CoA => Propionyl-CoA + Chenodeoxyglycocholoyl-CoA  (cytosol)
   Genes: k141_37935_1265_78

19. (S)-3-hydroxyacyl-CoA:NAD+ oxidoreductase, EC 1.1.1.157
   H+ + NADH + 3-Oxoadipyl-CoA => NAD + (3S)-3-Hydroxyadipyl-CoA  (cytosol)
   Genes: k141_72693_671_3

20. 3-ketoacyl-CoA thiolase, EC 2.3.1.9, 2.3.1.16
   CoA + 3-Oxostearoyl-CoA => H+ + Acetyl-CoA + Palmitoyl-CoA  (cytosol)
   Genes: k141_37935_1265_78

Subsystem: androstenedione degradation